Fatty acid metabolism - Roseovarius sp. THAF27
KEGG pathway roh01212
Organism: Roseovarius sp. THAF27 (Prokaryotes > Bacteria > Alphaproteobacteria > Roseovarius)
Derived from the reference map by orthology, which does not show that the pathway is active here.
Class: Pathway map

[Fatty acid biosynthesis, elongation (module M00083, complete in this genome)]
(1) Acetyl-[acyl-carrier protein] + Malonyl-[acyl-carrier protein] => Acetoacetyl-[acp]. Acetyl-[acyl-carrier protein] + Malonyl-[acyl-carrier protein] <=> Acetoacetyl-[acp] + CO2 + Acyl-carrier protein (R04355, EC 2.3.1.179, 2.3.1.41). Catalysed by 3-oxoacyl-[acyl-carrier-protein] synthase I: fabB (FIU89_13365); 3-oxoacyl-[acyl-carrier-protein] synthase II: fabF1 (FIU89_08060).
(2) Acetoacetyl-[acp] => (3R)-3-Hydroxybutanoyl-[acyl-carrier protein]. (3R)-3-Hydroxybutanoyl-[acyl-carrier protein] + NADP+ <=> Acetoacetyl-[acp] + NADPH + H+ (R04533, EC 1.1.1.100). Catalysed by 3-oxoacyl-[acyl-carrier protein] reductase: tsaC1 (FIU89_02660), fabG4 (FIU89_05145), fabG5 (FIU89_08040), fabG7 (FIU89_11970), fabG8 (FIU89_14760), fabG9 (FIU89_15270).
(3) (3R)-3-Hydroxybutanoyl-[acyl-carrier protein] => But-2-enoyl-[acyl-carrier protein]. (3R)-3-Hydroxybutanoyl-[acyl-carrier protein] <=> But-2-enoyl-[acyl-carrier protein] + H2O (R04428, EC 4.2.1.59). Catalysed by 3-hydroxyacyl-[acyl-carrier protein] dehydratase / trans-2-decenoyl-[acyl-carrier protein] isomerase: fabA (FIU89_13385); 3-hydroxyacyl-[acyl-carrier-protein] dehydratase: fabZ (FIU89_09740).
(4) But-2-enoyl-[acyl-carrier protein] => Butyryl-[acp]. Butyryl-[acp] + NAD+ <=> But-2-enoyl-[acyl-carrier protein] + NADH + H+ (R04429, EC 1.3.1.9). Catalysed by enoyl-[acyl-carrier protein] reductase I: fabI1 (FIU89_08810), fabI2 (FIU89_13360). Alternatively: Butyryl-[acp] + NADP+ <=> But-2-enoyl-[acyl-carrier protein] + NADPH + H+ (R04430, EC 1.3.1.10). Catalysed by enoyl-[acyl-carrier protein] reductase I: fabI1, fabI2.
(5) Butyryl-[acp] + Malonyl-[acyl-carrier protein] => 3-Oxohexanoyl-[acp]. Butyryl-[acp] + Malonyl-[acyl-carrier protein] <=> 3-Oxohexanoyl-[acp] + CO2 + Acyl-carrier protein (R04952, EC 2.3.1.179, 2.3.1.41). Catalysed by 3-oxoacyl-[acyl-carrier-protein] synthase I: fabB; 3-oxoacyl-[acyl-carrier-protein] synthase II: fabF1.
(6) 3-Oxohexanoyl-[acp] => (3R)-3-Hydroxyhexanoyl-[acyl-carrier protein]. (3R)-3-Hydroxyhexanoyl-[acyl-carrier protein] + NADP+ <=> 3-Oxohexanoyl-[acp] + NADPH + H+ (R04953, EC 1.1.1.100). Catalysed by 3-oxoacyl-[acyl-carrier protein] reductase: tsaC1, fabG4, fabG5, fabG7, fabG8, fabG9.
(7) (3R)-3-Hydroxyhexanoyl-[acyl-carrier protein] => trans-Hex-2-enoyl-[acp]. (3R)-3-Hydroxyhexanoyl-[acyl-carrier protein] <=> trans-Hex-2-enoyl-[acp] + H2O (R04954, EC 4.2.1.59). Catalysed by 3-hydroxyacyl-[acyl-carrier protein] dehydratase / trans-2-decenoyl-[acyl-carrier protein] isomerase: fabA; 3-hydroxyacyl-[acyl-carrier-protein] dehydratase: fabZ.
(8) trans-Hex-2-enoyl-[acp] => Hexanoyl-[acp]. Hexanoyl-[acp] + NAD+ <=> trans-Hex-2-enoyl-[acp] + NADH + H+ (R04955, EC 1.3.1.9). Catalysed by enoyl-[acyl-carrier protein] reductase I: fabI1, fabI2. Alternatively: Hexanoyl-[acp] + NADP+ <=> trans-Hex-2-enoyl-[acp] + NADPH + H+ (R04956, EC 1.3.1.10). Catalysed by enoyl-[acyl-carrier protein] reductase I: fabI1, fabI2.
(9) Hexanoyl-[acp] + Malonyl-[acyl-carrier protein] => 3-Oxooctanoyl-[acp]. Hexanoyl-[acp] + Malonyl-[acyl-carrier protein] <=> 3-Oxooctanoyl-[acp] + CO2 + Acyl-carrier protein (R04957, EC 2.3.1.179, 2.3.1.41). Catalysed by 3-oxoacyl-[acyl-carrier-protein] synthase I: fabB; 3-oxoacyl-[acyl-carrier-protein] synthase II: fabF1.
(10) 3-Oxooctanoyl-[acp] => (3R)-3-Hydroxyoctanoyl-[acyl-carrier protein]. (3R)-3-Hydroxyoctanoyl-[acyl-carrier protein] + NADP+ <=> 3-Oxooctanoyl-[acp] + NADPH + H+ (R04536, EC 1.1.1.100). Catalysed by 3-oxoacyl-[acyl-carrier protein] reductase: tsaC1, fabG4, fabG5, fabG7, fabG8, fabG9.
(11) (3R)-3-Hydroxyoctanoyl-[acyl-carrier protein] => trans-Oct-2-enoyl-[acp]. (3R)-3-Hydroxyoctanoyl-[acyl-carrier protein] <=> trans-Oct-2-enoyl-[acp] + H2O (R04537, EC 4.2.1.59). Catalysed by 3-hydroxyacyl-[acyl-carrier protein] dehydratase / trans-2-decenoyl-[acyl-carrier protein] isomerase: fabA; 3-hydroxyacyl-[acyl-carrier-protein] dehydratase: fabZ.
(12) trans-Oct-2-enoyl-[acp] => Octanoyl-[acp]. Octanoyl-[acp] + NAD+ <=> trans-Oct-2-enoyl-[acp] + NADH + H+ (R04958, EC 1.3.1.9). Catalysed by enoyl-[acyl-carrier protein] reductase I: fabI1, fabI2. Alternatively: Octanoyl-[acp] + NADP+ <=> trans-Oct-2-enoyl-[acp] + NADPH + H+ (R04959, EC 1.3.1.10). Catalysed by enoyl-[acyl-carrier protein] reductase I: fabI1, fabI2.
(13) Octanoyl-[acp] + Malonyl-[acyl-carrier protein] => 3-Oxodecanoyl-[acp]. Octanoyl-[acp] + Malonyl-[acyl-carrier protein] <=> 3-Oxodecanoyl-[acp] + CO2 + Acyl-carrier protein (R04960, EC 2.3.1.179, 2.3.1.41). Catalysed by 3-oxoacyl-[acyl-carrier-protein] synthase I: fabB; 3-oxoacyl-[acyl-carrier-protein] synthase II: fabF1.
(14) 3-Oxodecanoyl-[acp] => (3R)-3-Hydroxydecanoyl-[acyl-carrier protein]. (3R)-3-Hydroxydecanoyl-[acyl-carrier protein] + NADP+ <=> 3-Oxodecanoyl-[acp] + NADPH (R04534, EC 1.1.1.100). Catalysed by 3-oxoacyl-[acyl-carrier protein] reductase: tsaC1, fabG4, fabG5, fabG7, fabG8, fabG9.
(15) (3R)-3-Hydroxydecanoyl-[acyl-carrier protein] => trans-Dec-2-enoyl-[acp]. (3R)-3-Hydroxydecanoyl-[acyl-carrier protein] <=> trans-Dec-2-enoyl-[acp] + H2O (R04535, EC 4.2.1.59). Catalysed by 3-hydroxyacyl-[acyl-carrier protein] dehydratase / trans-2-decenoyl-[acyl-carrier protein] isomerase: fabA; 3-hydroxyacyl-[acyl-carrier-protein] dehydratase: fabZ.
(16) trans-Dec-2-enoyl-[acp] => Decanoyl-[acp]. Decanoyl-[acp] + NAD+ <=> trans-Dec-2-enoyl-[acp] + NADH + H+ (R04961, EC 1.3.1.9). Catalysed by enoyl-[acyl-carrier protein] reductase I: fabI1, fabI2. Alternatively: Decanoyl-[acp] + NADP+ <=> trans-Dec-2-enoyl-[acp] + NADPH + H+ (R04962, EC 1.3.1.10). Catalysed by enoyl-[acyl-carrier protein] reductase I: fabI1, fabI2.
(17) Decanoyl-[acp] + Malonyl-[acyl-carrier protein] => 3-Oxododecanoyl-[acp]. Decanoyl-[acp] + Malonyl-[acyl-carrier protein] <=> 3-Oxododecanoyl-[acp] + CO2 + Acyl-carrier protein (R04963, EC 2.3.1.179, 2.3.1.41). Catalysed by 3-oxoacyl-[acyl-carrier-protein] synthase I: fabB; 3-oxoacyl-[acyl-carrier-protein] synthase II: fabF1.
(18) 3-Oxododecanoyl-[acp] => (3R)-3-Hydroxydodecanoyl-[acyl-carrier protein]. (3R)-3-Hydroxydodecanoyl-[acyl-carrier protein] + NADP+ <=> 3-Oxododecanoyl-[acp] + NADPH + H+ (R04964, EC 1.1.1.100). Catalysed by 3-oxoacyl-[acyl-carrier protein] reductase: tsaC1, fabG4, fabG5, fabG7, fabG8, fabG9.
(19) (3R)-3-Hydroxydodecanoyl-[acyl-carrier protein] => trans-Dodec-2-enoyl-[acp]. (3R)-3-Hydroxydodecanoyl-[acyl-carrier protein] <=> trans-Dodec-2-enoyl-[acp] + H2O (R04965, EC 4.2.1.59). Catalysed by 3-hydroxyacyl-[acyl-carrier protein] dehydratase / trans-2-decenoyl-[acyl-carrier protein] isomerase: fabA; 3-hydroxyacyl-[acyl-carrier-protein] dehydratase: fabZ.
(20) trans-Dodec-2-enoyl-[acp] => Dodecanoyl-[acyl-carrier protein]. Dodecanoyl-[acyl-carrier protein] + NAD+ <=> trans-Dodec-2-enoyl-[acp] + NADH + H+ (R04724, EC 1.3.1.9). Catalysed by enoyl-[acyl-carrier protein] reductase I: fabI1, fabI2. Alternatively: Dodecanoyl-[acyl-carrier protein] + NADP+ <=> trans-Dodec-2-enoyl-[acp] + NADPH + H+ (R04725, EC 1.3.1.10). Catalysed by enoyl-[acyl-carrier protein] reductase I: fabI1, fabI2.
(21) Dodecanoyl-[acyl-carrier protein] + Malonyl-[acyl-carrier protein] => 3-Oxotetradecanoyl-[acp]. Dodecanoyl-[acyl-carrier protein] + Malonyl-[acyl-carrier protein] <=> 3-Oxotetradecanoyl-[acp] + CO2 + Acyl-carrier protein (R04726, EC 2.3.1.179, 2.3.1.41). Catalysed by 3-oxoacyl-[acyl-carrier-protein] synthase I: fabB; 3-oxoacyl-[acyl-carrier-protein] synthase II: fabF1.
(22) 3-Oxotetradecanoyl-[acp] => (3R)-3-Hydroxytetradecanoyl-[acyl-carrier protein]. (3R)-3-Hydroxytetradecanoyl-[acyl-carrier protein] + NADP+ <=> 3-Oxotetradecanoyl-[acp] + NADPH + H+ (R04566, EC 1.1.1.100). Catalysed by 3-oxoacyl-[acyl-carrier protein] reductase: tsaC1, fabG4, fabG5, fabG7, fabG8, fabG9.
(23) (3R)-3-Hydroxytetradecanoyl-[acyl-carrier protein] => trans-Tetradec-2-enoyl-[acp]. (3R)-3-Hydroxytetradecanoyl-[acyl-carrier protein] <=> trans-Tetradec-2-enoyl-[acp] + H2O (R04568, EC 4.2.1.59). Catalysed by 3-hydroxyacyl-[acyl-carrier protein] dehydratase / trans-2-decenoyl-[acyl-carrier protein] isomerase: fabA; 3-hydroxyacyl-[acyl-carrier-protein] dehydratase: fabZ.
(24) trans-Tetradec-2-enoyl-[acp] => Tetradecanoyl-[acp]. Tetradecanoyl-[acp] + NAD+ <=> trans-Tetradec-2-enoyl-[acp] + NADH + H+ (R04966, EC 1.3.1.9). Catalysed by enoyl-[acyl-carrier protein] reductase I: fabI1, fabI2. Alternatively: Tetradecanoyl-[acp] + NADP+ <=> trans-Tetradec-2-enoyl-[acp] + NADPH + H+ (R04967, EC 1.3.1.10). Catalysed by enoyl-[acyl-carrier protein] reductase I: fabI1, fabI2.
(25) Tetradecanoyl-[acp] + Malonyl-[acyl-carrier protein] => 3-Oxohexadecanoyl-[acp]. Tetradecanoyl-[acp] + Malonyl-[acyl-carrier protein] <=> 3-Oxohexadecanoyl-[acp] + CO2 + Acyl-carrier protein (R04968, EC 2.3.1.179, 2.3.1.41). Catalysed by 3-oxoacyl-[acyl-carrier-protein] synthase I: fabB; 3-oxoacyl-[acyl-carrier-protein] synthase II: fabF1.
(26) 3-Oxohexadecanoyl-[acp] => (3R)-3-Hydroxypalmitoyl-[acyl-carrier protein]. (3R)-3-Hydroxypalmitoyl-[acyl-carrier protein] + NADP+ <=> 3-Oxohexadecanoyl-[acp] + NADPH + H+ (R04543, EC 1.1.1.100). Catalysed by 3-oxoacyl-[acyl-carrier protein] reductase: tsaC1, fabG4, fabG5, fabG7, fabG8, fabG9.
(27) (3R)-3-Hydroxypalmitoyl-[acyl-carrier protein] => trans-Hexadec-2-enoyl-[acp]. (3R)-3-Hydroxypalmitoyl-[acyl-carrier protein] <=> trans-Hexadec-2-enoyl-[acp] + H2O (R04544, EC 4.2.1.59). Catalysed by 3-hydroxyacyl-[acyl-carrier protein] dehydratase / trans-2-decenoyl-[acyl-carrier protein] isomerase: fabA; 3-hydroxyacyl-[acyl-carrier-protein] dehydratase: fabZ.
(28) trans-Hexadec-2-enoyl-[acp] => Hexadecanoyl-[acp]. Hexadecanoyl-[acp] + NAD+ <=> trans-Hexadec-2-enoyl-[acp] + NADH + H+ (R04969, EC 1.3.1.9). Catalysed by enoyl-[acyl-carrier protein] reductase I: fabI1, fabI2. Alternatively: Hexadecanoyl-[acp] + NADP+ <=> trans-Hexadec-2-enoyl-[acp] + NADPH + H+ (R04970, EC 1.3.1.10). Catalysed by enoyl-[acyl-carrier protein] reductase I: fabI1, fabI2.

[beta-Oxidation (module M00087, complete in this genome)]
(1) Palmitoyl-CoA => trans-Hexadec-2-enoyl-CoA. Palmitoyl-CoA + FAD <=> trans-Hexadec-2-enoyl-CoA + FADH2 (R01279, EC 1.3.8.7, 1.3.8.8, 1.3.99.-). Catalysed by acyl-CoA dehydrogenase: FIU89_06930; long-chain-acyl-CoA dehydrogenase: mmgC2 (FIU89_04605); acyl-CoA dehydrogenase: fadE (FIU89_17570).
(2) trans-Hexadec-2-enoyl-CoA <=> (S)-3-Hydroxyhexadecanoyl-CoA. (S)-3-Hydroxyhexadecanoyl-CoA <=> trans-Hexadec-2-enoyl-CoA + H2O (R04738, EC 4.2.1.17). Catalysed by 3-hydroxyacyl-CoA dehydrogenase / enoyl-CoA hydratase / 3-hydroxybutyryl-CoA epimerase: fadJ1 (FIU89_04585), fadJ2 (FIU89_17580).
(3) (S)-3-Hydroxyhexadecanoyl-CoA <=> 3-Oxopalmitoyl-CoA. (S)-3-Hydroxyhexadecanoyl-CoA + NAD+ <=> 3-Oxopalmitoyl-CoA + NADH + H+ (R04737, EC 1.1.1.35). Catalysed by 3-hydroxyacyl-CoA dehydrogenase / enoyl-CoA hydratase / 3-hydroxybutyryl-CoA epimerase: fadJ1, fadJ2; 3-hydroxyacyl-CoA dehydrogenase: fadB1 (FIU89_07305).
(4) 3-Oxopalmitoyl-CoA <=> Tetradecanoyl-CoA + Acetyl-CoA. Tetradecanoyl-CoA + Acetyl-CoA <=> CoA + 3-Oxopalmitoyl-CoA (R03991, EC 2.3.1.16). Catalysed by acetyl-CoA acyltransferase: fadA2 (FIU89_05720).
(5) Tetradecanoyl-CoA => trans-Tetradec-2-enoyl-CoA. Tetradecanoyl-CoA + FAD <=> trans-Tetradec-2-enoyl-CoA + FADH2 (R03990, EC 1.3.8.7, 1.3.8.8, 1.3.99.-). Catalysed by acyl-CoA dehydrogenase: FIU89_06930; long-chain-acyl-CoA dehydrogenase: mmgC2; acyl-CoA dehydrogenase: fadE.
(6) trans-Tetradec-2-enoyl-CoA <=> (S)-3-Hydroxytetradecanoyl-CoA. (S)-3-Hydroxytetradecanoyl-CoA <=> trans-Tetradec-2-enoyl-CoA + H2O (R04740, EC 4.2.1.17). Catalysed by 3-hydroxyacyl-CoA dehydrogenase / enoyl-CoA hydratase / 3-hydroxybutyryl-CoA epimerase: fadJ1, fadJ2.
(7) (S)-3-Hydroxytetradecanoyl-CoA <=> 3-Oxotetradecanoyl-CoA. (S)-3-Hydroxytetradecanoyl-CoA + NAD+ <=> 3-Oxotetradecanoyl-CoA + NADH (R04739, EC 1.1.1.35). Catalysed by 3-hydroxyacyl-CoA dehydrogenase / enoyl-CoA hydratase / 3-hydroxybutyryl-CoA epimerase: fadJ1, fadJ2; 3-hydroxyacyl-CoA dehydrogenase: fadB1.
(8) 3-Oxotetradecanoyl-CoA <=> Lauroyl-CoA + Acetyl-CoA. Lauroyl-CoA + Acetyl-CoA <=> CoA + 3-Oxotetradecanoyl-CoA (R03858, EC 2.3.1.16). Catalysed by acetyl-CoA acyltransferase: fadA2.
(9) Lauroyl-CoA => 2-trans-Dodecenoyl-CoA. Lauroyl-CoA + FAD <=> 2-trans-Dodecenoyl-CoA + FADH2 (R03857, EC 1.3.8.7, 1.3.8.8, 1.3.99.-). Catalysed by acyl-CoA dehydrogenase: FIU89_06930; long-chain-acyl-CoA dehydrogenase: mmgC2; acyl-CoA dehydrogenase: fadE.
(10) 2-trans-Dodecenoyl-CoA <=> (S)-3-Hydroxydodecanoyl-CoA. (S)-3-Hydroxydodecanoyl-CoA <=> 2-trans-Dodecenoyl-CoA + H2O (R04170, EC 4.2.1.17). Catalysed by 3-hydroxyacyl-CoA dehydrogenase / enoyl-CoA hydratase / 3-hydroxybutyryl-CoA epimerase: fadJ1, fadJ2.
(11) (S)-3-Hydroxydodecanoyl-CoA <=> 3-Oxododecanoyl-CoA. (S)-3-Hydroxydodecanoyl-CoA + NAD+ <=> 3-Oxododecanoyl-CoA + NADH + H+ (R04741, EC 1.1.1.35). Catalysed by 3-hydroxyacyl-CoA dehydrogenase / enoyl-CoA hydratase / 3-hydroxybutyryl-CoA epimerase: fadJ1, fadJ2; 3-hydroxyacyl-CoA dehydrogenase: fadB1.
(12) 3-Oxododecanoyl-CoA <=> Decanoyl-CoA + Acetyl-CoA. Decanoyl-CoA + Acetyl-CoA <=> CoA + 3-Oxododecanoyl-CoA (R04742, EC 2.3.1.16). Catalysed by acetyl-CoA acyltransferase: fadA2.
(13) Decanoyl-CoA => trans-Dec-2-enoyl-CoA. Decanoyl-CoA + FAD <=> trans-Dec-2-enoyl-CoA + FADH2 (R04754, EC 1.3.8.7, 1.3.8.8, 1.3.99.-). Catalysed by acyl-CoA dehydrogenase: FIU89_06930; long-chain-acyl-CoA dehydrogenase: mmgC2; acyl-CoA dehydrogenase: fadE.
(14) trans-Dec-2-enoyl-CoA <=> (S)-Hydroxydecanoyl-CoA. (S)-Hydroxydecanoyl-CoA <=> trans-Dec-2-enoyl-CoA + H2O (R04744, EC 4.2.1.17). Catalysed by 3-hydroxyacyl-CoA dehydrogenase / enoyl-CoA hydratase / 3-hydroxybutyryl-CoA epimerase: fadJ1, fadJ2.
(15) (S)-Hydroxydecanoyl-CoA <=> 3-Oxodecanoyl-CoA. (S)-Hydroxydecanoyl-CoA + NAD+ <=> 3-Oxodecanoyl-CoA + NADH + H+ (R04743, EC 1.1.1.35). Catalysed by 3-hydroxyacyl-CoA dehydrogenase: fadB1.
(16) 3-Oxodecanoyl-CoA <=> Octanoyl-CoA + Acetyl-CoA. Octanoyl-CoA + Acetyl-CoA <=> CoA + 3-Oxodecanoyl-CoA (R03778, EC 2.3.1.16). Catalysed by acetyl-CoA acyltransferase: fadA2.
(17) Octanoyl-CoA => trans-Oct-2-enoyl-CoA. Octanoyl-CoA + FAD <=> trans-Oct-2-enoyl-CoA + FADH2 (R03777, EC 1.3.8.7, 1.3.8.8, 1.3.99.-). Catalysed by acyl-CoA dehydrogenase: FIU89_06930; long-chain-acyl-CoA dehydrogenase: mmgC2; acyl-CoA dehydrogenase: fadE.
(18) trans-Oct-2-enoyl-CoA <=> (S)-3-Hydroxyoctanoyl-CoA. (S)-3-Hydroxyoctanoyl-CoA <=> trans-Oct-2-enoyl-CoA + H2O (R04746, EC 4.2.1.17). Catalysed by 3-hydroxyacyl-CoA dehydrogenase / enoyl-CoA hydratase / 3-hydroxybutyryl-CoA epimerase: fadJ1, fadJ2.
(19) (S)-3-Hydroxyoctanoyl-CoA <=> 3-Oxooctanoyl-CoA. (S)-3-Hydroxyoctanoyl-CoA + NAD+ <=> 3-Oxooctanoyl-CoA + NADH + H+ (R04745, EC 1.1.1.35). Catalysed by 3-hydroxyacyl-CoA dehydrogenase / enoyl-CoA hydratase / 3-hydroxybutyryl-CoA epimerase: fadJ1, fadJ2; 3-hydroxyacyl-CoA dehydrogenase: fadB1.
(20) 3-Oxooctanoyl-CoA <=> Hexanoyl-CoA + Acetyl-CoA. Hexanoyl-CoA + Acetyl-CoA <=> CoA + 3-Oxooctanoyl-CoA (R04747, EC 2.3.1.16). Catalysed by acetyl-CoA acyltransferase: fadA2.
(21) Hexanoyl-CoA => trans-Hex-2-enoyl-CoA. Hexanoyl-CoA + FAD <=> trans-Hex-2-enoyl-CoA + FADH2 (R04751, EC 1.3.8.7, 1.3.8.8, 1.3.99.-). Catalysed by acyl-CoA dehydrogenase: FIU89_06930; long-chain-acyl-CoA dehydrogenase: mmgC2; acyl-CoA dehydrogenase: fadE.
(22) trans-Hex-2-enoyl-CoA <=> (S)-Hydroxyhexanoyl-CoA. (S)-Hydroxyhexanoyl-CoA <=> trans-Hex-2-enoyl-CoA + H2O (R04749, EC 4.2.1.17). Catalysed by 3-hydroxyacyl-CoA dehydrogenase / enoyl-CoA hydratase / 3-hydroxybutyryl-CoA epimerase: fadJ1, fadJ2.
(23) (S)-Hydroxyhexanoyl-CoA <=> 3-Oxohexanoyl-CoA. (S)-Hydroxyhexanoyl-CoA + NAD+ <=> 3-Oxohexanoyl-CoA + NADH + H+ (R04748, EC 1.1.1.35). Catalysed by 3-hydroxyacyl-CoA dehydrogenase / enoyl-CoA hydratase / 3-hydroxybutyryl-CoA epimerase: fadJ1, fadJ2; 3-hydroxyacyl-CoA dehydrogenase: fadB1.
(24) 3-Oxohexanoyl-CoA <=> Butanoyl-CoA + Acetyl-CoA. Acetyl-CoA + Butanoyl-CoA <=> CoA + 3-Oxohexanoyl-CoA (R01177, EC 2.3.1.16, 2.3.1.9). Catalysed by acetyl-CoA C-acetyltransferase: thlA1 (FIU89_01670), fadA1 (FIU89_04595), thlA2 (FIU89_17575), phbA (FIU89_18285), bktB (FIU89_19610); acetyl-CoA acyltransferase: fadA2.
(25) Butanoyl-CoA <=> Crotonoyl-CoA. Butanoyl-CoA + FAD <=> FADH2 + Crotonoyl-CoA (R01175, EC 1.3.8.7, 1.3.99.-). Catalysed by acyl-CoA dehydrogenase: FIU89_06930; acyl-CoA dehydrogenase: fadE.
(26) Crotonoyl-CoA <=> (S)-3-Hydroxybutanoyl-CoA. (S)-3-Hydroxybutanoyl-CoA <=> Crotonoyl-CoA + H2O (R03026, EC 4.2.1.17). Catalysed by 3-hydroxyacyl-CoA dehydrogenase / enoyl-CoA hydratase / 3-hydroxybutyryl-CoA epimerase: fadJ1, fadJ2.
(27) (S)-3-Hydroxybutanoyl-CoA <=> Acetoacetyl-CoA. (S)-3-Hydroxybutanoyl-CoA + NAD+ <=> Acetoacetyl-CoA + NADH + H+ (R01975, EC 1.1.1.35). Catalysed by 3-hydroxyacyl-CoA dehydrogenase / enoyl-CoA hydratase / 3-hydroxybutyryl-CoA epimerase: fadJ1, fadJ2; 3-hydroxyacyl-CoA dehydrogenase: fadB1.
(28) Acetoacetyl-CoA <=> Acetyl-CoA. 2 Acetyl-CoA <=> CoA + Acetoacetyl-CoA (R00238, EC 2.3.1.16, 2.3.1.9). Catalysed by acetyl-CoA C-acetyltransferase: thlA1, fadA1, thlA2, phbA, bktB; acetyl-CoA acyltransferase: fadA2.

[Fatty acid biosynthesis, initiation (module M00082, complete in this genome)]
(1) Acetyl-CoA => Malonyl-CoA. ATP + Acetyl-CoA + HCO3- <=> ADP + Orthophosphate + Malonyl-CoA (R00742, EC 6.4.1.2). Catalysed by acetyl-CoA carboxylase, biotin carboxylase subunit: accC (FIU89_13020); acetyl-CoA carboxylase carboxyl transferase subunit alpha: accA1 (FIU89_00750); acetyl-CoA carboxylase carboxyl transferase subunit beta: accD1 (FIU89_01525); acetyl-CoA carboxylase biotin carboxyl carrier protein: accB (FIU89_13015).
(2) Malonyl-CoA => Malonyl-[acyl-carrier protein]. Malonyl-CoA + Acyl-carrier protein <=> CoA + Malonyl-[acyl-carrier protein] (R01626, EC 2.3.1.39). Catalysed by [acyl-carrier-protein] S-malonyltransferase: fabD (FIU89_08035).
(3) From the substrate of step 1: Acetyl-CoA => Acetyl-[acyl-carrier protein]. Reaction R01624. No gene is listed for this step.
(4) Acetyl-[acyl-carrier protein] + Malonyl-[acyl-carrier protein] => Acetoacetyl-[acp]. Reaction R04355 (fabB, fabF1), as in step 1 of module M00083.
- Alternative to steps 3-4: Acetyl-CoA + Malonyl-[acyl-carrier protein] => Acetoacetyl-[acp]. Acetyl-CoA + Malonyl-[acyl-carrier protein] <=> Acetoacetyl-[acp] + CoA + CO2 (R10707, EC 2.3.1.180). Catalysed by 3-oxoacyl-[acyl-carrier-protein] synthase III: fabH2 (FIU89_10555).

[Further reactions]
- Hexadecanoic acid => Palmitoyl-CoA. ATP + Hexadecanoic acid + CoA <=> AMP + Palmitoyl-CoA + Diphosphate (R01280, EC 6.2.1.3). Catalysed by long-chain-fatty-acid---CoA ligase: FIU89_01130.
- Hexadecanoyl-[acp] => 3-Oxostearoyl-[acp]. Hexadecanoyl-[acp] + Malonyl-[acyl-carrier protein] <=> 3-Oxostearoyl-[acp] + Acyl-carrier protein + CO2 (R07762, EC 2.3.1.179, 2.3.1.41). Catalysed by 3-oxoacyl-[acyl-carrier-protein] synthase I: fabB; 3-oxoacyl-[acyl-carrier-protein] synthase II: fabF1.
- 3-Oxostearoyl-[acp] => (3R)-3-Hydroxyoctadecanoyl-[acyl-carrier protein]. 3-Oxostearoyl-[acp] + NADPH + H+ <=> (3R)-3-Hydroxyoctadecanoyl-[acyl-carrier protein] + NADP+ (R07763, EC 1.1.1.100). Catalysed by 3-oxoacyl-[acyl-carrier protein] reductase: tsaC1, fabG4, fabG5, fabG7, fabG8, fabG9.
- (3R)-3-Hydroxyoctadecanoyl-[acyl-carrier protein] => (2E)-Octadecenoyl-[acp]. (3R)-3-Hydroxyoctadecanoyl-[acyl-carrier protein] <=> (2E)-Octadecenoyl-[acp] + H2O (R07764, EC 2.3.1.-, 4.2.1.-). Catalysed by 3-hydroxyacyl-[acyl-carrier-protein] dehydratase: fabZ.
- (2E)-Octadecenoyl-[acp] => Octadecanoyl-[acyl-carrier protein]. (2E)-Octadecenoyl-[acp] + NADH + H+ <=> Octadecanoyl-[acyl-carrier protein] + NAD+ (R07765, EC 1.3.1.9). Catalysed by enoyl-[acyl-carrier protein] reductase I: fabI1, fabI2.

[Modules complete in this genome]
- beta-Oxidation, acyl-CoA synthesis (M00086)
- Fatty acid biosynthesis, initiation (M00082)
- Fatty acid biosynthesis, elongation (M00083)
- beta-Oxidation (M00087)
